Pathway: Carbon metabolism - Haemophilus influenzae CGSHiCZ412602
KEGG pathway hia01200
Organism: Haemophilus influenzae CGSHiCZ412602 (Prokaryotes > Bacteria > other Gammaproteobacteria > Haemophilus)
Derived from the reference map by orthology, which does not show that the pathway is active here.
Class: Pathway map

Carbon metabolism is the most basic aspect of life. This map presents an overall view of central carbon metabolism, where the number of carbons is shown for each compound denoted by a circle, excluding a cofactor (CoA, CoM, THF, or THMPT) that is replaced by an asterisk. The map contains carbon utilization pathways of glycolysis (map00010), pentose phosphate pathway (map00030), and citrate cycle (map00020), and six known carbon fixation pathways (map00710 and map00720) as well as some pathways of methane metabolism (map00680). The six carbon fixation pathways are: (1) reductive pentose phosphate cycle (Calvin cycle) in plants and cyanobacteria that perform oxygenic photosynthesis, (2) reductive citrate cycle in photosynthetic green sulfur bacteria and some chemolithoautotrophs, (3) 3-hydroxypropionate bi-cycle in photosynthetic green nonsulfur bacteria, two variants of 4-hydroxybutyrate pathways in Crenarchaeota called (4) hydroxypropionate-hydroxybutyrate cycle and (5) dicarboxylate-hydroxybutyrate cycle, and (6) reductive acetyl-CoA pathway in methanogenic bacteria.

Pentose phosphate pathway (Pentose phosphate cycle) (module M00004, complete in this genome)
Step 1: beta-D-Glucose 6-phosphate => D-Glucono-1,5-lactone 6-phosphate. beta-D-Glucose 6-phosphate + NADP+ <=> D-Glucono-1,5-lactone 6-phosphate + NADPH + H+ (R02736, EC 1.1.1.363, 1.1.1.49). Catalysed by glucose-6-phosphate 1-dehydrogenase: H733_0442. Alternatively: beta-D-Glucose 6-phosphate + NAD+ <=> D-Glucono-1,5-lactone 6-phosphate + NADH + H+ (R10907, EC 1.1.1.363). Catalysed by glucose-6-phosphate 1-dehydrogenase: H733_0442.
Step 2: D-Glucono-1,5-lactone 6-phosphate => 6-Phospho-D-gluconate. D-Glucono-1,5-lactone 6-phosphate + H2O <=> 6-Phospho-D-gluconate (R02035, EC 3.1.1.31). Catalysed by 6-phosphogluconolactonase: H733_0441.
Step 3: 6-Phospho-D-gluconate => D-Ribulose 5-phosphate. 6-Phospho-D-gluconate + NADP+ <=> D-Ribulose 5-phosphate + CO2 + NADPH + H+ (R01528, EC 1.1.1.44). Catalysed by 6-phosphogluconate dehydrogenase: H733_0438. Alternatively: 6-Phospho-D-gluconate + NAD+ <=> D-Ribulose 5-phosphate + CO2 + NADH + H+ (R10221, EC 1.1.1.343). Catalysed by 6-phosphogluconate dehydrogenase: H733_0438.
Step 4: D-Ribulose 5-phosphate <=> D-Xylulose 5-phosphate (R01529, EC 5.1.3.1). Catalysed by ribulose-phosphate 3-epimerase: H733_0450, lsrE (H733_1681).
Step 5: From the product of step 3: D-Ribulose 5-phosphate <=> D-Ribose 5-phosphate. D-Ribose 5-phosphate <=> D-Ribulose 5-phosphate (R01056, EC 5.3.1.6). Catalysed by ribose 5-phosphate isomerase A: H733_0356.
Step 6: D-Ribose 5-phosphate + D-Xylulose 5-phosphate <=> Sedoheptulose 7-phosphate + D-Glyceraldehyde 3-phosphate. Sedoheptulose 7-phosphate + D-Glyceraldehyde 3-phosphate <=> D-Ribose 5-phosphate + D-Xylulose 5-phosphate (R01641, EC 2.2.1.1). Catalysed by transketolase: H733_1418.
Step 7: Sedoheptulose 7-phosphate + D-Glyceraldehyde 3-phosphate <=> D-Erythrose 4-phosphate + D-Fructose 6-phosphate (R08575, EC 2.2.1.2). Catalysed by transaldolase: H733_1329.
Step 8: D-Erythrose 4-phosphate + D-Xylulose 5-phosphate <=> D-Fructose 6-phosphate + D-Glyceraldehyde 3-phosphate. D-Fructose 6-phosphate + D-Glyceraldehyde 3-phosphate <=> D-Erythrose 4-phosphate + D-Xylulose 5-phosphate (R01067, EC 2.2.1.1). Catalysed by transketolase: H733_1418.
Step 9: D-Fructose 6-phosphate <=> alpha-D-Glucose 6-phosphate. alpha-D-Glucose 6-phosphate <=> D-Fructose 6-phosphate (R13199, EC 5.3.1.9). Catalysed by glucose-6-phosphate isomerase: H733_1166.
Step 10: alpha-D-Glucose 6-phosphate <=> beta-D-Glucose 6-phosphate (R02739, EC 5.3.1.9). Catalysed by glucose-6-phosphate isomerase: H733_1166.

Glycolysis, core module involving three-carbon compounds (module M00002, complete in this genome)
Step 1: Glycerone phosphate <=> D-Glyceraldehyde 3-phosphate. D-Glyceraldehyde 3-phosphate <=> Glycerone phosphate (R01015, EC 5.3.1.1). Catalysed by triosephosphate isomerase (TIM): H733_0585.
Step 2: D-Glyceraldehyde 3-phosphate <=> 3-Phospho-D-glyceroyl phosphate. D-Glyceraldehyde 3-phosphate + Orthophosphate + NAD+ <=> 3-Phospho-D-glyceroyl phosphate + NADH + H+ (R01061, EC 1.2.1.12). Catalysed by glyceraldehyde 3-phosphate dehydrogenase (phosphorylating): H733_0736.
Step 3: 3-Phospho-D-glyceroyl phosphate <=> 3-Phospho-D-glycerate. ATP + 3-Phospho-D-glycerate <=> ADP + 3-Phospho-D-glyceroyl phosphate (R01512, EC 2.7.2.3). Catalysed by phosphoglycerate kinase: H733_0407.
Step 4: 3-Phospho-D-glycerate <=> 2-Phospho-D-glycerate. 2-Phospho-D-glycerate <=> 3-Phospho-D-glycerate (R01518, EC 5.4.2.11). Catalysed by 2,3-bisphosphoglycerate-dependent phosphoglycerate mutase: H733_1696.
Step 5: 2-Phospho-D-glycerate <=> Phosphoenolpyruvate. 2-Phospho-D-glycerate <=> Phosphoenolpyruvate + H2O (R00658, EC 4.2.1.11). Catalysed by enolase 1/2/3: H733_1504.
Step 6: Phosphoenolpyruvate => Pyruvate. ATP + Pyruvate <=> ADP + Phosphoenolpyruvate (R00200, EC 2.7.1.40). Catalysed by pyruvate kinase: H733_1162.

Citrate cycle, second carbon oxidation, 2-oxoglutarate => oxaloacetate (module M00011, complete in this genome)
Step 1: 2-Oxoglutarate + Enzyme N6-(lipoyl)lysine => [Dihydrolipoyllysine-residue succinyltransferase] S-succinyldihydrolipoyllysine. 2-Oxoglutarate + Thiamin diphosphate <=> 3-Carboxy-1-hydroxypropyl-ThPP + CO2 (R00621, EC 1.2.4.2). Catalysed by 2-oxoglutarate dehydrogenase E1 component: H733_0822. Then: 3-Carboxy-1-hydroxypropyl-ThPP + Enzyme N6-(lipoyl)lysine <=> [Dihydrolipoyllysine-residue succinyltransferase] S-succinyldihydrolipoyllysine + Thiamin diphosphate (R03316, EC 1.2.4.2). Catalysed by 2-oxoglutarate dehydrogenase E1 component: H733_0822. Alternatively: 2-Oxoglutarate + Enzyme N6-(lipoyl)lysine <=> [Dihydrolipoyllysine-residue succinyltransferase] S-succinyldihydrolipoyllysine + CO2 (R01700, EC 1.2.4.2). Catalysed by 2-oxoglutarate dehydrogenase E1 component: H733_0822.
Step 2: [Dihydrolipoyllysine-residue succinyltransferase] S-succinyldihydrolipoyllysine => Succinyl-CoA + Enzyme N6-(dihydrolipoyl)lysine. Succinyl-CoA + Enzyme N6-(dihydrolipoyl)lysine <=> CoA + [Dihydrolipoyllysine-residue succinyltransferase] S-succinyldihydrolipoyllysine (R02570, EC 2.3.1.61). Catalysed by 2-oxoglutarate dehydrogenase E2 component (dihydrolipoamide succinyltransferase): H733_0823.
Step 3: Enzyme N6-(dihydrolipoyl)lysine => Enzyme N6-(lipoyl)lysine. Enzyme N6-(dihydrolipoyl)lysine + NAD+ <=> Enzyme N6-(lipoyl)lysine + NADH + H+ (R07618, EC 1.8.1.4). Catalysed by dihydrolipoyl dehydrogenase: H733_0850.
Step 4: Succinyl-CoA <=> Succinate. ATP + Succinate + CoA <=> ADP + Orthophosphate + Succinyl-CoA (R00405, EC 6.2.1.5). Catalysed by succinyl-CoA synthetase alpha subunit: H733_1258; succinyl-CoA synthetase beta subunit: H733_1259.
Step 5: Succinate <=> Fumarate. Quinone + Succinate <=> Hydroquinone + Fumarate (R02164, EC 1.3.5.1). Catalysed by succinate dehydrogenase flavoprotein subunit: frdA (H733_1612); succinate dehydrogenase iron-sulfur subunit: frdB (H733_1613); succinate dehydrogenase subunit C: frdC (H733_1614); succinate dehydrogenase subunit D: frdD (H733_1615).
Step 6: Fumarate <=> (S)-Malate. (S)-Malate <=> Fumarate + H2O (R01082, EC 4.2.1.2). Catalysed by fumarate hydratase, class II: fumC (H733_1056).
Step 7: (S)-Malate <=> Oxaloacetate. (S)-Malate + NAD+ <=> Oxaloacetate + NADH + H+ (R00342, EC 1.1.1.37). Catalysed by malate dehydrogenase: mdh (H733_1245).

Serine biosynthesis, glycerate-3P => serine (module M00020, complete in this genome)
Step 1: 3-Phospho-D-glycerate => 3-Phosphonooxypyruvate. 3-Phospho-D-glycerate + NAD+ <=> 3-Phosphonooxypyruvate + NADH + H+ (R01513, EC 1.1.1.95). Catalysed by D-3-phosphoglycerate dehydrogenase / 2-oxoglutarate reductase: H733_0357.
Step 2: 3-Phosphonooxypyruvate => O-Phospho-L-serine. O-Phospho-L-serine + 2-Oxoglutarate <=> 3-Phosphonooxypyruvate + L-Glutamate (R04173, EC 2.6.1.52). Catalysed by phosphoserine aminotransferase: H733_1287.
Step 3: O-Phospho-L-serine => L-Serine. O-Phospho-L-serine + H2O <=> L-Serine + Orthophosphate (R00582, EC 3.1.3.3). Catalysed by phosphoserine phosphatase: H733_1417.

Cysteine biosynthesis, serine => cysteine (module M00021, complete in this genome)
Step 1: L-Serine => O-Acetyl-L-serine. L-Serine + Acetyl-CoA <=> O-Acetyl-L-serine + CoA (R00586, EC 2.3.1.30). Catalysed by serine O-acetyltransferase: H733_0488.
Step 2: O-Acetyl-L-serine + Hydrogen sulfide => L-Cysteine. O-Acetyl-L-serine + Hydrogen sulfide <=> L-Cysteine + Acetate (R00897, EC 2.5.1.47). Catalysed by cysteine synthase: H733_1350.

Phosphate acetyltransferase-acetate kinase pathway, acetyl-CoA => acetate (module M00579, complete in this genome)
Step 1: Acetyl-CoA <=> Acetyl phosphate. Acetyl-CoA + Orthophosphate <=> CoA + Acetyl phosphate (R00230, EC 2.3.1.8). Catalysed by phosphate acetyltransferase: H733_1252.
Step 2: Acetyl phosphate <=> Acetate. ATP + Acetate <=> ADP + Acetyl phosphate (R00315, EC 2.7.2.1). Catalysed by acetate kinase: H733_1251.

Reductive pentose phosphate cycle (Calvin cycle) (module M00165, partly present)
Step 1: CO2 + D-Ribulose 1,5-bisphosphate => 3-Phospho-D-glycerate. Reaction R00024. No gene is listed for this step.
Step 2: 3-Phospho-D-glycerate <=> 3-Phospho-D-glyceroyl phosphate. Reaction R01512 (H733_0407), as in step 3 of module M00002.
Step 3: 3-Phospho-D-glyceroyl phosphate <=> D-Glyceraldehyde 3-phosphate. Reaction R01061 (H733_0736), as in step 2 of module M00002.
Step 4: D-Glyceraldehyde 3-phosphate <=> Glycerone phosphate. Reaction R01015 (H733_0585), as in step 1 of module M00002.
Step 5: D-Glyceraldehyde 3-phosphate + Glycerone phosphate <=> D-Fructose 1,6-bisphosphate. D-Fructose 1,6-bisphosphate <=> Glycerone phosphate + D-Glyceraldehyde 3-phosphate (R01068, EC 4.1.2.13). Catalysed by fructose-bisphosphate aldolase, class II: H733_0406.
Step 6: D-Fructose 1,6-bisphosphate => D-Fructose 6-phosphate. D-Fructose 1,6-bisphosphate + H2O <=> D-Fructose 6-phosphate + Orthophosphate (R00762, EC 3.1.3.11). Catalysed by fructose-1,6-bisphosphatase II: H733_0558; fructose-1,6-bisphosphatase I: H733_1235.
Step 7: D-Fructose 6-phosphate + D-Glyceraldehyde 3-phosphate <=> D-Erythrose 4-phosphate + D-Xylulose 5-phosphate. Reaction R01067 (H733_1418), as in step 8 of module M00004.
Step 8: D-Erythrose 4-phosphate + Glycerone phosphate => Sedoheptulose 1,7-bisphosphate. Sedoheptulose 1,7-bisphosphate <=> Glycerone phosphate + D-Erythrose 4-phosphate (R01829, EC 4.1.2.13). Catalysed by fructose-bisphosphate aldolase, class II: H733_0406.
Step 9: From the product of step 7: D-Erythrose 4-phosphate + D-Fructose 6-phosphate <=> Sedoheptulose 7-phosphate + D-Glyceraldehyde 3-phosphate. Reaction R08575 (H733_1329), as in step 7 of module M00004.
Step 10: From the product of step 8: Sedoheptulose 1,7-bisphosphate => Sedoheptulose 7-phosphate. Reaction R01845. No gene is listed for this step.
Step 11: Sedoheptulose 7-phosphate + D-Glyceraldehyde 3-phosphate <=> D-Ribose 5-phosphate + D-Xylulose 5-phosphate. Reaction R01641 (H733_1418), as in step 6 of module M00004.
Step 12: D-Ribose 5-phosphate <=> D-Ribulose 5-phosphate. Reaction R01056 (H733_0356), as in step 5 of module M00004.
Step 13: From the product of step 11: D-Xylulose 5-phosphate <=> D-Ribulose 5-phosphate. Reaction R01529 (H733_0450, lsrE), as in step 4 of module M00004.
Step 14: D-Ribulose 5-phosphate => D-Ribulose 1,5-bisphosphate. Reaction R01523. No gene is listed for this step.

Formaldehyde assimilation, serine pathway (module M00346, partly present)
Step 1: Glycine => L-Serine. 5,10-Methylenetetrahydrofolate + Glycine + H2O <=> Tetrahydrofolate + L-Serine (R00945, EC 2.1.2.1). Catalysed by glycine hydroxymethyltransferase: H733_1555.
Step 2: L-Serine => Hydroxypyruvate. Reaction R00588. No gene is listed for this step.
Step 3: Hydroxypyruvate => D-Glycerate. D-Glycerate + NAD+ <=> Hydroxypyruvate + NADH + H+ (R01388, EC 1.1.1.29). Catalysed by glycerate dehydrogenase: H733_1146.
Step 4: D-Glycerate => 2-Phospho-D-glycerate. Reaction R08572. No gene is listed for this step.
Step 5: 2-Phospho-D-glycerate <=> Phosphoenolpyruvate. Reaction R00658 (H733_1504), as in step 5 of module M00002.
Step 6: Phosphoenolpyruvate => Oxaloacetate. Orthophosphate + Oxaloacetate <=> H2O + Phosphoenolpyruvate + CO2 (R00345, EC 4.1.1.31). Catalysed by phosphoenolpyruvate carboxylase: H733_1226.
Step 7: Oxaloacetate <=> (S)-Malate. Reaction R00342 (mdh), as in step 7 of module M00011.
Step 8: (S)-Malate => L-Malyl-CoA. Reaction R01256. No gene is listed for this step.
Step 9: L-Malyl-CoA <=> Glyoxylate. Reaction R00473. No gene is listed for this step.
Step 10: Glyoxylate => Glycine. Reaction R00588. No gene is listed for this step.

Further reactions
Acetyl-CoA => Malonyl-CoA. ATP + Acetyl-CoA + HCO3- <=> ADP + Orthophosphate + Malonyl-CoA (R00742, EC 6.4.1.2). Catalysed by acetyl-CoA carboxylase, biotin carboxylase subunit: H733_1466; acetyl-CoA carboxylase carboxyl transferase subunit alpha: H733_0300; acetyl-CoA carboxylase carboxyl transferase subunit beta: H733_0876; acetyl-CoA carboxylase biotin carboxyl carrier protein: H733_1467.
D-Fructose 6-phosphate => D-Fructose 1,6-bisphosphate. ATP + D-Fructose 6-phosphate <=> ADP + D-Fructose 1,6-bisphosphate (R00756, EC 2.7.1.11). Catalysed by 6-phosphofructokinase 1: H733_1457.
Hydrogen peroxide => Oxygen. 2 Hydrogen peroxide <=> Oxygen + 2 H2O (R00009, EC 1.11.1.6). Catalysed by catalase: H733_1508.
Glycine => Ammonia. Glycine + Tetrahydrofolate + NAD+ <=> 5,10-Methylenetetrahydrofolate + Ammonia + CO2 + NADH + H+ (R01221, EC 1.4.1.27). Catalysed by dihydrolipoyl dehydrogenase: H733_0850.
10-Formyltetrahydrofolate => 5,10-Methenyltetrahydrofolate. 5,10-Methenyltetrahydrofolate + H2O <=> 10-Formyltetrahydrofolate + H+ (R01655, EC 3.5.4.9). Catalysed by methylenetetrahydrofolate dehydrogenase (NADP+) / methenyltetrahydrofolate cyclohydrolase: H733_0491.
5,10-Methenyltetrahydrofolate => 5,10-Methylenetetrahydrofolate. 5,10-Methylenetetrahydrofolate + NADP+ <=> 5,10-Methenyltetrahydrofolate + NADPH (R01220, EC 1.5.1.5). Catalysed by methylenetetrahydrofolate dehydrogenase (NADP+) / methenyltetrahydrofolate cyclohydrolase: H733_0491.
5,10-Methylenetetrahydrofolate => 5-Methyltetrahydrofolate. 5-Methyltetrahydrofolate + NAD+ <=> 5,10-Methylenetetrahydrofolate + NADH + H+ (R07168, EC 1.5.1.54). Catalysed by methylenetetrahydrofolate reductase (NADH): H733_0995.
2-Dehydro-3-deoxy-6-phospho-D-gluconate <=> D-Glyceraldehyde 3-phosphate + Pyruvate (R05605, EC 4.1.2.14). Catalysed by 2-dehydro-3-deoxyphosphogluconate aldolase / (4S)-4-hydroxy-2-oxoglutarate aldolase: H733_0689.
Oxaloacetate => Phosphoenolpyruvate. ATP + Oxaloacetate <=> ADP + Phosphoenolpyruvate + CO2 (R00341, EC 4.1.1.49). Catalysed by phosphoenolpyruvate carboxykinase (ATP): pckA (H733_1638).
(S)-Malate <=> Pyruvate + CO2. (S)-Malate + NADP+ <=> Pyruvate + CO2 + NADPH + H+ (R00216, EC 1.1.1.40). Catalysed by malate dehydrogenase (oxaloacetate-decarboxylating)(NADP+): H733_0863.
Dihydrolipoylprotein => Lipoylprotein. Dihydrolipoylprotein + NAD+ <=> Lipoylprotein + NADH + H+ (R03815, EC 1.8.1.4). Catalysed by dihydrolipoyl dehydrogenase: H733_0850.
D-Ribose 5-phosphate <=> 5-Phospho-alpha-D-ribose 1-diphosphate. ATP + D-Ribose 5-phosphate <=> AMP + 5-Phospho-alpha-D-ribose 1-diphosphate (R01049, EC 2.7.6.1). Catalysed by ribose-phosphate pyrophosphokinase: H733_1197.
Pyruvate => Acetyl-CoA. Pyruvate + CoA + NAD+ <=> Acetyl-CoA + CO2 + NADH + H+ (R00209, EC 1.2.1.104). Catalysed by pyruvate dehydrogenase E1 component: H733_0852; dihydrolipoyl dehydrogenase: H733_0850; pyruvate dehydrogenase E2 component (dihydrolipoyllysine-residue acetyltransferase): H733_0851.
2-Oxoglutarate => Succinyl-CoA. 2-Oxoglutarate + CoA + NAD+ <=> Succinyl-CoA + CO2 + NADH + H+ (R08549, EC 1.2.1.105). Catalysed by 2-oxoglutarate dehydrogenase E1 component: H733_0822; dihydrolipoyl dehydrogenase: H733_0850; 2-oxoglutarate dehydrogenase E2 component (dihydrolipoamide succinyltransferase): H733_0823.
alpha-D-Glucose 6-phosphate <=> beta-D-Fructose 6-phosphate (R02740, EC 5.3.1.9). Catalysed by glucose-6-phosphate isomerase: H733_1166.
L-Serine => Ammonia + Pyruvate. L-Serine <=> Pyruvate + Ammonia (R00220, EC 4.3.1.17, 4.3.1.19). Catalysed by L-serine dehydratase: H733_0184; threonine dehydratase: H733_1715.
Ammonia => Carbamoyl phosphate. ATP + Ammonia + HCO3- <=> ADP + Carbamoyl phosphate + H2O (R00150, EC 2.7.2.2). Catalysed by carbamate kinase: arcC (H733_0476).
Formate => CO2. Formate + NAD+ <=> H+ + CO2 + NADH (R00519, EC 1.17.1.9). Catalysed by formate dehydrogenase major subunit: fdoG (H733_0731); formate dehydrogenase iron-sulfur subunit: fdoH (H733_0730); formate dehydrogenase subunit gamma: fdoI (H733_0729).
Formaldehyde => Formate. S-Formylglutathione + H2O <=> Formate + Glutathione (R00527, EC 3.1.2.12). Catalysed by S-formylglutathione hydrolase: H733_0068.
Formaldehyde => Formate. S-(Hydroxymethyl)glutathione + NAD+ <=> S-Formylglutathione + NADH + H+ (R06983, EC 1.1.1.284). Catalysed by S-(hydroxymethyl)glutathione dehydrogenase / alcohol dehydrogenase: H733_0069.

Modules complete in this genome
Serine biosynthesis, glycerate-3P => serine (M00020)
Cysteine biosynthesis, serine => cysteine (M00021)
Citrate cycle, second carbon oxidation, 2-oxoglutarate => oxaloacetate (M00011)
Glycolysis, core module involving three-carbon compounds (M00002)
Pentose phosphate pathway (Pentose phosphate cycle) (M00004)
PRPP biosynthesis, ribose-5P => PRPP (M00005)
Pentose phosphate pathway, oxidative phase, glucose-6P => ribulose-5P (M00006)
Pentose phosphate pathway, non-oxidative phase, fructose-6P => ribose-5P (M00007)
Phosphate acetyltransferase-acetate kinase pathway, acetyl-CoA => acetate (M00579)
CAM (Crassulacean acid metabolism), dark (M00168)
Pyruvate oxidation, pyruvate => acetyl-CoA (M00307)
